Generated by homology with MetaCyc database (JunGeng/Microbiota-D3): urea cycle
Organism: Haemophilus parainfluenzae ATCC 33392
3 reactions and 3 genes.

- carbamoyl phosphate + L-ornithine <-> L-citrulline + H+ + phosphate in the system. L-ornithine carbamoyltransferase;ornithine carbamoyltransferase, catabolic (EC 2.1.3.3), encoded by I6H57_RS08990.
- ATP + L-aspartate + L-citrulline -> AMP + L-arginino-succinate + diphosphate + H+ in the system. arginosuccinate synthetase;argininosuccinate synthase (EC 6.3.4.5), encoded by argG.
- L-arginino-succinate <-> L-arginine + fumarate in the system. argininosuccinate lyase;argininosuccinase (EC 4.3.2.1), encoded by argH.

Genes: argG, argH, I6H57_RS08990